1262872.0 (lanl/friendlyNets): One carbon pool by folate
Organism: Dorea sp. CAG:105
10 reactions and 8 genes.
The model file names no subsystems; reactions are grouped by the subsystem or pathway that their identifiers have in BiGG, VMH, KEGG or MetaCyc, so a group may be only a fragment of its pathway.

1. 5-methyltetrahydrofolate:NADP+ oxidoreductase, EC 1.5.1.20
   NADP + 5-Methyltetrahydrofolate ⇌ NADPH + 5-10-Methylenetetrahydrofolate + H+  (cytosol)
   Genes: CCX75499.1

2. 5,10-methylenetetrahydrofolate:NADP+ oxidoreductase, EC 1.5.1.5
   NADP + 5-10-Methylenetetrahydrofolate ⇌ 5-10-Methenyltetrahydrofolate + NADPH  (cytosol)
   Genes: CCX75486.1

3. 5,10-Methenyltetrahydrofolate 5-hydrolase(decyclizing), EC 3.5.4.9
   H2O + 5-10-Methenyltetrahydrofolate ⇌ H+ + 10-Formyltetrahydrofolate  (cytosol)
   Genes: CCX75486.1

4. 5-Formiminotetrahydrofolate ammonia-lyase (cyclizing), EC 4.3.1.4
   NH3 + 5-10-Methenyltetrahydrofolate → 5-Formiminotetrahydrofolate + 2 H+  (cytosol)
   Genes: CCX75487.1

5. rxn03005, EC 2.1.2.2
   N-Formyl-GAR + 2 H+ + Tetrahydrofolate ⇌ GAR + H2O + 5-10-Methenyltetrahydrofolate  (cytosol)
   Genes: CCX74244.1

6. S-Aminomethyldihydrolipoylprotein:(6S)-tetrahydrofolate aminomethyltransferase (ammonia-forming), EC 2.1.2.10
   H2O + 5-10-Methenyltetrahydrofolate ⇌ H+ + 5-Formyltetrahydrofolate  (cytosol)
   Genes: CCX73415.1

7. 5-Formyltetrahydrofolate cyclo-ligase (ADP-forming), EC 6.3.3.2
   5-Formyltetrahydrofolate + ATP → ADP + Phosphate + 5-10-Methenyltetrahydrofolate  (cytosol)
   Genes: CCX73552.1

8. Formate:tetrahydrofolate ligase (ADP-forming), EC 6.3.4.3
   ATP + Formate + Tetrahydrofolate → ADP + Phosphate + 10-Formyltetrahydrofolate  (cytosol)
   Genes: CCX74404.1

9. 5,6,7,8-Tetrahydrofolate:NADP+ oxidoreductase, EC 1.5.1.3
   NADP + Tetrahydrofolate ⇌ NADPH + H+ + Dihydrofolate  (cytosol)
   Genes: CCX74608.1

10. Dihydrofolate:NADP+ oxidoreductase, EC 1.5.1.3
   Dihydrofolate + NADP ⇌ Folate + NADPH + H+  (cytosol)
   Genes: CCX74608.1

Genes: CCX75499.1, CCX75486.1, CCX75487.1, CCX73552.1, CCX74404.1, CCX74244.1, CCX73415.1, CCX74608.1